KBase model GCF_000334405.1: Purine metabolism
Organism: Blattabacterium sp. (Blatta orientalis) str. Tarazona
34 reactions and 18 genes.
The model file names no subsystems; reactions are grouped by the subsystem or pathway that their identifiers have in BiGG, VMH, KEGG or MetaCyc, so a group may be only a fragment of its pathway.

- Phosphate + Inosine <-> HYXN + Ribose 1-phosphate in the cytosol. inosine:phosphate alpha-D-ribosyltransferase (EC 2.4.2.1, 2.4.2.15), encoded by BLBBOR_RS01865. KEGG R01863.
- Phosphate + Deoxyinosine <-> HYXN + deoxyribose-1-phosphate in the cytosol. Deoxyinosine:orthophosphate ribosyltransferase (EC 2.4.2.1, 2.4.2.4), encoded by BLBBOR_RS01865. KEGG R02748.
- Phosphate + Deoxyadenosine <-> Adenine + deoxyribose-1-phosphate in the cytosol. Deoxyadenosine:orthophosphate ribosyltransferase (EC 2.4.2.1), encoded by BLBBOR_RS01865. KEGG R02557.
- Phosphate + Adenosine <-> Adenine + Ribose 1-phosphate in the cytosol. Adenosine:phosphate alpha-D-ribosyltransferase (EC 2.4.2.1), encoded by BLBBOR_RS01865. KEGG R01561.
- Phosphate + Guanosine <-> Guanine + Ribose 1-phosphate in the cytosol. guanosine:phosphate alpha-D-ribosyltransferase (EC 2.4.2.1, 2.4.2.15), encoded by BLBBOR_RS01865. KEGG R02147.
- Phosphate + Deoxyguanosine <-> Guanine + deoxyribose-1-phosphate in the cytosol. Deoxyguanosine:orthophosphate ribosyltransferase (EC 2.4.2.1, 2.4.2.4), encoded by BLBBOR_RS01865. KEGG R01969.
- Phosphate + Xanthosine <-> XAN + Ribose 1-phosphate in the cytosol. Xanthosine:orthophosphate ribosyltransferase (EC 2.4.2.-, 2.4.2.1), encoded by BLBBOR_RS01865. KEGG R02297.
- ATP + AMP + H+ <-> 2 ADP in the cytosol. ATP:AMP phosphotransferase (EC 2.7.4.3), encoded by BLBBOR_RS01090. KEGG R00127.
- H+ + 5'-Phosphoribosyl-4-carboxy-5-aminoimidazole <-> CO2 + AIR in the cytosol. 1-(5-Phospho-D-ribosyl)-5-amino-4-imidazolecarboxylate carboxy-lyase (EC 4.1.1.21), encoded by BLBBOR_RS02415 or BLBBOR_RS02415. KEGG R04209.
- ATP + 5'-Phosphoribosylformylglycinamidine <-> ADP + Phosphate + H+ + AIR in the cytosol. 2-(Formamido)-N1-(5-phosphoribosyl)acetamidine cyclo-ligase (ADP-forming) (EC 6.3.3.1), encoded by BLBBOR_RS02400. KEGG R04208.
- 5-Hydroxy-2-oxo-4-ureido-2,5-dihydro-1H-imidazole-5-carboxylate -> CO2 + (R)-Allantoin in the cytosol. rxn04457, no gene assigned. KEGG R06605.
- H2O + L-Glutamine + PRPP -> PPi + L-Glutamate + H+ + 5-Phosphoribosylamine in the cytosol. 5-phosphoribosylamine:diphosphate phospho-alpha-D-ribosyltransferase (glutamate-amidating) (EC 2.4.2.14), encoded by BLBBOR_RS02405. KEGG R01072.
- ATP + Glycine + 5-Phosphoribosylamine -> ADP + Phosphate + H+ + GAR in the cytosol. 5-Phospho-D-ribosylamine:glycine ligase (ADP-forming) (EC 6.3.4.13), encoded by BLBBOR_RS02385. KEGG R04144.
- 10-Formyltetrahydrofolate + GAR <-> H+ + Tetrahydrofolate + N-Formyl-GAR in the cytosol. 10-Formyltetrahydrofolate:5'-phosphoribosylglycinamide formyltransferase (EC 2.1.2.2), encoded by BLBBOR_RS02395. KEGG R04325.
- H2O + ATP + L-Glutamine + N-Formyl-GAR -> ADP + Phosphate + L-Glutamate + H+ + 5'-Phosphoribosylformylglycinamidine in the cytosol. 5'-Phosphoribosylformylglycinamide:L-glutamine amido-ligase (ADP-forming) (EC 6.3.5.3), encoded by BLBBOR_RS02420. KEGG R04463.
- ATP + GDP <-> ADP + GTP in the cytosol. ATP:GDP phosphotransferase (EC 2.7.4.6), encoded by BLBBOR_RS02250. KEGG R00330.
- ATP + L-Aspartate + 5'-Phosphoribosyl-4-carboxy-5-aminoimidazole -> ADP + Phosphate + H+ + SAICAR in the cytosol. 1-(5-Phosphoribosyl)-5-amino-4-carboxyimidazole:L-aspartate ligase (ADP-forming) (EC 6.3.2.6), encoded by BLBBOR_RS02410. KEGG R04591.
- SAICAR <-> H+ + Fumarate + AICAR in the cytosol. 1-(5'-Phosphoribosyl)-5-amino-4-(N-succinocarboxamide)-imidazole AMP-lyase (EC 4.3.2.2), encoded by BLBBOR_RS02425. KEGG R04559.
- Adenylosuccinate <-> AMP + Fumarate in the cytosol. N6-(1,2-dicarboxyethyl)AMP AMP-lyase (fumarate-forming) (EC 4.3.2.2), encoded by BLBBOR_RS02425. KEGG R01083.
- 10-Formyltetrahydrofolate + AICAR -> Tetrahydrofolate + FAICAR in the cytosol. 10-Formyltetrahydrofolate:5'-phosphoribosyl-5-amino-4-imidazolecarboxamide formyltransferase (EC 2.1.2.3), no gene assigned. KEGG R04560.
- FAICAR -> H2O + IMP in the cytosol. IMP 1,2-hydrolase (decyclizing) (EC 2.1.2.3, 3.5.4.10), no gene assigned. KEGG R01127.
- GTP + L-Aspartate + IMP -> Phosphate + GDP + 2 H+ + Adenylosuccinate in the cytosol. IMP:L-aspartate ligase (GDP-forming) (EC 6.3.4.4), encoded by BLBBOR_RS02430. KEGG R01135.
- H2O + NAD + IMP <-> NADH + H+ + XMP in the cytosol. IMP:NAD+ oxidoreductase (EC 1.1.1.205), encoded by BLBBOR_RS00820. KEGG R01130.
- H2O + ATP + L-Glutamine + XMP -> PPi + AMP + L-Glutamate + 3 H+ + GMP in the cytosol. Xanthosine-5'-phosphate:L-glutamine amido-ligase (AMP-forming) (EC 6.3.5.2), encoded by BLBBOR_RS02380. KEGG R01231.
- ATP + IDP <-> ADP + ITP in the cytosol. ATP:IDP phosphotransferase (EC 2.7.4.6), encoded by BLBBOR_RS02250. KEGG R00722.
- ADP + trdrd -> H2O + dADP + trdox in the cytosol. 2'-Deoxyadenosine 5'-diphosphate:oxidized-thioredoxin 2'-oxidoreductase (EC 1.17.4.1), encoded by BLBBOR_RS03135 or BLBBOR_RS01525. KEGG R02017.
- ATP + H+ + dAMP <-> ADP + dADP in the cytosol. ATP:dAMP phosphotransferase (EC 2.7.4.11, 2.7.4.3), encoded by BLBBOR_RS01090. KEGG R01547.
- ATP + dADP <-> ADP + dATP in the cytosol. ATP:dADP phosphotransferase (EC 2.7.4.6), encoded by BLBBOR_RS02250. KEGG R01137.
- H2O + 2 H+ + Urea -> CO2 + 2 NH3 in the cytosol. Urea amidohydrolase (EC 3.5.1.5), encoded by BLBBOR_RS02505 and BLBBOR_RS02500. KEGG R00131.
- GDP + trdrd -> H2O + dGDP + trdox in the cytosol. 2'-Deoxyguanosine 5'-diphosphate:oxidized-thioredoxin 2'-oxidoreductase (EC 1.17.4.1), encoded by BLBBOR_RS03135 or BLBBOR_RS01525. KEGG R02019.
- ATP + dGDP <-> ADP + dGTP in the cytosol. ATP:dGDP phosphotransferase (EC 2.7.4.6), encoded by BLBBOR_RS02250. KEGG R01857.
- CO2 + 2 NH3 + Glyoxalate -> H2O + 2 H+ + Ureidoglycolate in the cytosol. (S)-ureidoglycolate amidohydrolase (decarboxylating) (EC 3.5.1.116, 3.5.3.19), no gene assigned. KEGG R00469.
- ATP + CO2 + NH3 -> ADP + 2 H+ + Carbamoylphosphate in the cytosol. ATP:carbamate phosphotransferase (EC 2.7.2.2), no gene assigned. KEGG R00150.
- NADH + H+ + Urate -> H2O + NAD + XAN in the cytosol. xanthine:NAD+ oxidoreductase (EC 1.1.1.204, 1.17.1.4), no gene assigned. KEGG R02103.

Genes: BLBBOR_RS01865, BLBBOR_RS02425, BLBBOR_RS01090, BLBBOR_RS02415, BLBBOR_RS02380, BLBBOR_RS02405, BLBBOR_RS02250, BLBBOR_RS02430, BLBBOR_RS02410, BLBBOR_RS02385, BLBBOR_RS03135, BLBBOR_RS01525, BLBBOR_RS02505, BLBBOR_RS02500, BLBBOR_RS02400, BLBBOR_RS00820, BLBBOR_RS02420, BLBBOR_RS02395